KBase model GCF_000724485.1: Glyoxylate and dicarboxylate metabolism
Organism: Bacillus methanolicus MGA3
7 reactions and 10 genes.
The model file names no subsystems; reactions are grouped by the subsystem or pathway that their identifiers have in BiGG, VMH, KEGG or MetaCyc, so a group may be only a fragment of its pathway.

- NAD + Glycerate <-> NADH + H+ + Tartronate semialdehyde in the cytosol. (R)-Glycerate:NAD+ oxidoreductase (EC 1.1.1.60), encoded by BMMGA3_RS05000.
- NADP + Glycerate <-> NADPH + H+ + Tartronate semialdehyde in the cytosol. (R)-Glycerate:NADP+ oxidoreductase (EC 1.1.1.60), encoded by BMMGA3_RS05000.
- Isocitrate <-> Succinate + Glyoxalate in the cytosol. isocitrate glyoxylate-lyase (succinate-forming) (EC 4.1.3.1), encoded by BMMGA3_RS01755.
- H2O + NAD + Glyoxalate <-> NADH + 2 H+ + Oxalate in the cytosol. aldehyde dehydrogenase (glyoxylate, NAD), encoded by BMMGA3_RS08045 and BMMGA3_RS02450 and BMMGA3_RS04825.
- 2 H2O2 -> 2 H2O + O2 in the cytosol. hydrogen-peroxide:hydrogen-peroxide oxidoreductase (EC 1.11.1.21, 1.11.1.6), encoded by BMMGA3_RS04740.
- 2 L-Glutamate + 2 Oxidizedferredoxin <-> 2-Oxoglutarate + L-Glutamine + 2 H+ + 2 Reducedferredoxin in the cytosol. L-Glutamate:ferredoxin oxidoreductase (transaminating) (EC 1.4.7.1), encoded by BMMGA3_RS13950.
- NAD + Formate -> NADH + CO2 in the cytosol. Formate:NAD+ oxidoreductase (EC 1.17.1.9, 1.2.1.2), encoded by BMMGA3_RS08405 or BMMGA3_RS08760 or BMMGA3_RS08410.